# Biotin metabolism - Thalassotalea sp. PS06
KEGG pathway thap00780
Organism: Thalassotalea sp. PS06 (Prokaryotes > Bacteria > other Gammaproteobacteria > Thalassotalea)
Projected from a reference pathway through KEGG orthologs, so not all of it need apply to this organism.
Class: Metabolism > Metabolism of cofactors and vitamins

## Biotin biosynthesis, pimeloyl-ACP/CoA => biotin (module M00123, complete in this genome)
(1) Pimeloyl-[acyl-carrier protein] => 8-Amino-7-oxononanoate. Pimeloyl-[acyl-carrier protein] + L-Alanine <=> 8-Amino-7-oxononanoate + Acyl-carrier protein + CO2 (R10124, EC 2.3.1.47). Catalysed by 8-amino-7-oxononanoate synthase: FNC98_08160.
(2) New starting compound: Pimeloyl-CoA => 8-Amino-7-oxononanoate. Pimeloyl-CoA + L-Alanine <=> 8-Amino-7-oxononanoate + CoA + CO2 (R03210, EC 2.3.1.47). Catalysed by 8-amino-7-oxononanoate synthase: FNC98_08160.
(3) 8-Amino-7-oxononanoate => 7,8-Diaminononanoate. S-Adenosyl-L-methionine + 8-Amino-7-oxononanoate <=> S-Adenosyl-4-methylthio-2-oxobutanoate + 7,8-Diaminononanoate (R03231, EC 2.6.1.62). Catalysed by adenosylmethionine---8-amino-7-oxononanoate aminotransferase: bioA (FNC98_08150).
(4) 7,8-Diaminononanoate => Dethiobiotin. ATP + 7,8-Diaminononanoate + CO2 <=> ADP + Orthophosphate + Dethiobiotin (R03182, EC 6.3.3.3). Catalysed by dethiobiotin synthetase: bioD (FNC98_08170).
(5) Dethiobiotin => Biotin. Dethiobiotin + Sulfur donor + 2 S-Adenosyl-L-methionine + 2 e- + 2 H+ <=> Biotin + 2 L-Methionine + 2 5'-Deoxyadenosine (R01078, EC 2.8.1.6). Catalysed by biotin synthase: bioB (FNC98_08155).

## Pimeloyl-ACP biosynthesis, BioC-BioH pathway, malonyl-ACP => pimeloyl-ACP (module M00572, partly present)
(1) Malonyl-[acyl-carrier protein] => Malonyl-[acp] methyl ester. S-Adenosyl-L-methionine + Malonyl-[acyl-carrier protein] <=> S-Adenosyl-L-homocysteine + Malonyl-[acp] methyl ester (R09543, EC 2.1.1.197). Catalysed by malonyl-CoA O-methyltransferase: bioC (FNC98_08165).
(2) Malonyl-[acp] methyl ester => 3-Ketoglutaryl-[acp] methyl ester. Malonyl-[acp] methyl ester + Malonyl-[acyl-carrier protein] <=> 3-Ketoglutaryl-[acp] methyl ester + CO2 + Acyl-carrier protein (R10115, EC 2.3.1.179, 2.3.1.41). Catalysed by 3-oxoacyl-[acyl-carrier-protein] synthase I: fabB (FNC98_11175); 3-oxoacyl-[acyl-carrier-protein] synthase II: fabF (FNC98_07170).
(3) 3-Ketoglutaryl-[acp] methyl ester => 3-Hydroxyglutaryl-[acp] methyl ester. 3-Ketoglutaryl-[acp] methyl ester + NADPH + H+ <=> 3-Hydroxyglutaryl-[acp] methyl ester + NADP+ (R10116, EC 1.1.1.100). Catalysed by 3-oxoacyl-[acyl-carrier protein] reductase: FNC98_00190, FNC98_05275, fabG (FNC98_07160), FNC98_16715.
(4) 3-Hydroxyglutaryl-[acp] methyl ester => Enoylglutaryl-[acp] methyl ester. 3-Hydroxyglutaryl-[acp] methyl ester <=> Enoylglutaryl-[acp] methyl ester + H2O (R10117, EC 4.2.1.59). Catalysed by 3-hydroxyacyl-[acyl-carrier-protein] dehydratase: fabZ (FNC98_10505).
(5) Enoylglutaryl-[acp] methyl ester => Glutaryl-[acp] methyl ester. Reaction R10118. No gene is listed for this step.
(6) Glutaryl-[acp] methyl ester => 3-Ketopimeloyl-[acp] methyl ester. Glutaryl-[acp] methyl ester + Malonyl-[acyl-carrier protein] <=> 3-Ketopimeloyl-[acp] methyl ester + CO2 + Acyl-carrier protein (R10119, EC 2.3.1.179, 2.3.1.41). Catalysed by 3-oxoacyl-[acyl-carrier-protein] synthase I: fabB; 3-oxoacyl-[acyl-carrier-protein] synthase II: fabF.
(7) 3-Ketopimeloyl-[acp] methyl ester => 3-Hydroxypimeloyl-[acp] methyl ester. 3-Ketopimeloyl-[acp] methyl ester + NADPH + H+ <=> 3-Hydroxypimeloyl-[acp] methyl ester + NADP+ (R10120, EC 1.1.1.100). Catalysed by 3-oxoacyl-[acyl-carrier protein] reductase: FNC98_00190, FNC98_05275, fabG, FNC98_16715.
(8) 3-Hydroxypimeloyl-[acp] methyl ester => Enoylpimeloyl-[acp] methyl ester. 3-Hydroxypimeloyl-[acp] methyl ester <=> Enoylpimeloyl-[acp] methyl ester + H2O (R10121, EC 4.2.1.59). Catalysed by 3-hydroxyacyl-[acyl-carrier-protein] dehydratase: fabZ.
(9) Enoylpimeloyl-[acp] methyl ester => Pimeloyl-[acyl-carrier protein] methyl ester. Reaction R10122. No gene is listed for this step.
(10) Pimeloyl-[acyl-carrier protein] methyl ester => Pimeloyl-[acyl-carrier protein]. Pimeloyl-[acyl-carrier protein] methyl ester + H2O <=> Pimeloyl-[acyl-carrier protein] + Methanol (R09725, EC 3.1.1.85). Catalysed by pimeloyl-[acyl-carrier protein] methyl ester esterase: bioH (FNC98_16405).

## Further reactions
* 8-Amino-7-(carboxyamino)nonanoate => Dethiobiotin. 8-Amino-7-(carboxyamino)nonanoate + ATP <=> Dethiobiotin + ADP + Orthophosphate (R12934, EC 6.3.3.3). Catalysed by dethiobiotin synthetase: bioD.
* Biotin => Biotinyl-5'-AMP. ATP + Biotin <=> Diphosphate + Biotinyl-5'-AMP (R01074, EC 6.3.4.15). Catalysed by BirA family transcriptional regulator, biotin operon repressor / biotin---[acetyl-CoA-carboxylase] ligase: birA (FNC98_14945).
* Biotinyl-5'-AMP => Holo-[carboxylase]. Biotinyl-5'-AMP + Apo-[carboxylase] <=> AMP + Holo-[carboxylase] (R05145, EC 6.3.4.15). Catalysed by BirA family transcriptional regulator, biotin operon repressor / biotin---[acetyl-CoA-carboxylase] ligase: birA.

## Modules complete in this genome
* Biotin biosynthesis, pimeloyl-ACP/CoA => biotin (M00123)
